Inner Membrane in an organism or community that the file does not name
Subsystem of iSDY_1059 (pascalaldo/bigg_models_data), a genome-scale metabolic model of an organism or community that the file does not name. It holds 18 reactions.

1. Citrate transport via succinate antiport (periplasm) (CITt7pp)
   Citrate [periplasm] + Succinate [cytosol] => Succinate [periplasm] + Citrate [cytosol]

2. Butyrate transport via proton symport; reversible (periplasm) (BUTt2rpp)
   Butyrate (n-C4:0) [periplasm] + H+ [periplasm] <=> Butyrate (n-C4:0) [cytosol] + H+ [cytosol]

3. psicoselysine transport via proton symport (periplasm) (PSCLYSt2pp)
   H+ [periplasm] + psicoselysine [periplasm] => H+ [cytosol] + psicoselysine [cytosol]

4. 3-(3-hydroxyphenyl)propionate transport via proton symport; reversible (periplasm) (HPPPNt2rpp)
   3-(3-hydroxy-phenyl)propionate [periplasm] + H+ [periplasm] <=> 3-(3-hydroxy-phenyl)propionate [cytosol] + H+ [cytosol]

5. cytosine transport in via proton symport (periplasm) (CSNt2pp)
   Cytosine [periplasm] + H+ [periplasm] => Cytosine [cytosol] + H+ [cytosol]

6. D-galactonate transport via proton symport (periplasm) (GALCTNt2pp)
   D-Galactonate [periplasm] + H+ [periplasm] => D-Galactonate [cytosol] + H+ [cytosol]

7. 2-O-alpha-mannosyl-D-glycerate transport via PEP:Pyr PTS (periplasm) (MANGLYCptspp)
   Phosphoenolpyruvate [cytosol] + 2(alpha-D-Mannosyl)-D-glycerate [periplasm] => Pyruvate [cytosol] + 2(alpha-D-Mannosyl-6-phosphate)-D-glycerate [cytosol]

8. L-xylulose transport in via proton symport (periplasm) (XYLUt2pp)
   L-Xylulose [periplasm] + H+ [periplasm] => H+ [cytosol] + L-Xylulose [cytosol]

9. D-allose transport via ABC system (periplasm) (ALLabcpp)
   ATP [cytosol] + H2O [cytosol] + D-Allose [periplasm] => D-Allose [cytosol] + Phosphate [cytosol] + H+ [cytosol] + ADP [cytosol]

10. S-methylmethionine permease (periplasm) (MMETt2pp)
   S-Methyl-L-methionine [periplasm] + H+ [periplasm] => H+ [cytosol] + S-Methyl-L-methionine [cytosol]

11. Cyanate transport via proton symport (periplasm) (CYNTt2pp)
   Cyanate [periplasm] + H+ [periplasm] => Cyanate [cytosol] + H+ [cytosol]

12. acetoacetate transport via proton symport  (periplasm) (ACACt2pp)
   H+ [periplasm] + Acetoacetate [periplasm] <=> Acetoacetate [cytosol] + H+ [cytosol]

13. cytidine transport in via proton symport; reversible (periplasm) (CYTDt2rpp)
   Cytidine [periplasm] + H+ [periplasm] <=> Cytidine [cytosol] + H+ [cytosol]

14. Xanthosine transport via proton symport (periplasm) (XTSNt2rpp)
   H+ [periplasm] + Xanthosine [periplasm] <=> Xanthosine [cytosol] + H+ [cytosol]

15. L-idonate transport via proton symport; reversible (periplasm) (IDONt2rpp), EC 3.6.3
   H+ [periplasm] + L-Idonate [periplasm] <=> H+ [cytosol] + L-Idonate [cytosol]

16. 5-Dehydro-D-gluconate transport via proton symport; reversible (periplasm) (5DGLCNt2rpp)
   H+ [periplasm] + 5-Dehydro-D-gluconate [periplasm] <=> 5-Dehydro-D-gluconate [cytosol] + H+ [cytosol]

17. uridine transport in via proton symport; reversible (periplasm) (URIt2rpp)
   Uridine [periplasm] + H+ [periplasm] <=> Uridine [cytosol] + H+ [cytosol]

18. 3-hydroxycinnamic acid transport via proton symport; reversible (periplasm) (HCINNMt2rpp)
   H+ [periplasm] + 3-hydroxycinnamic acid [periplasm] <=> 3-hydroxycinnamic acid [cytosol] + H+ [cytosol]